Fatty acid synthesis in Cutibacterium acnes HL036PA2
Subsystem of AGORA2 Cutibacterium acnes HL036PA2, a genome-scale metabolic model of Cutibacterium acnes HL036PA2, version 2.01. It holds 117 reactions and 10 genes.

1. 2-methylpropionyl-ACPmalonyl-[acyl-carrier-protein] C-acyltransferase (decarboxylating), EC 2.3.1.41
   2-methylpropionyl-ACP,isobutyryl-ACP + H+ + Malonyl-[acyl-carrier protein] -> 4-methyl-3-oxo-pentanoyl-ACP + acyl carrier protein + CO2  (cytosol)
   Genes: HMPREF9605_RS02360 and HMPREF9605_RS02350

2. 4-methyl-3-oxo-pentanoyl-ACPNADP+ oxidoreductase, EC 1.1.1.100
   4-methyl-3-oxo-pentanoyl-ACP + H+ + NADPH <-> 4-methyl-3-hydroxy-pentanoyl-ACP + NADP+  (cytosol)
   Genes: HMPREF9605_RS04820 or HMPREF9605_RS10010 or HMPREF9605_RS05940

3. 3-methylbutanoyl-ACPmalonyl-[acyl-carrier-protein] C-acyltransferase (decarboxylating), EC 2.3.1.41
   3-methylbutanoyl-ACP,isovaleryl-ACP + H+ + Malonyl-[acyl-carrier protein] -> 5-methyl-3-oxo-hexanoyl-ACP + acyl carrier protein + CO2  (cytosol)
   Genes: HMPREF9605_RS02360 and HMPREF9605_RS02350

4. 5-methyl-3-oxo-hexanoyl-ACPNADP+ oxidoreductase, EC 1.1.1.100
   5-methyl-3-oxo-hexanoyl-ACP + H+ + NADPH <-> 5-methyl-3-hydroxy-hexanoyl-ACP + NADP+  (cytosol)
   Genes: HMPREF9605_RS10010 or HMPREF9605_RS04820 or HMPREF9605_RS05940

5. 5-methyl-3-hydroxy-hexanoyl-ACP hydro-lyase, EC 4.2.1.59
   5-methyl-3-hydroxy-hexanoyl-ACP -> 5-methyl-trans-hex-2-enoyl-ACP + H2O  (cytosol)

6. 5-methyl-trans-hex-2-enoyl-ACPNAD+ oxidoreductase (A-specific), EC 1.3.1.9
   5-methyl-trans-hex-2-enoyl-ACP + H+ + NADH -> 5-methyl-hexanoyl-ACP + NAD+  (cytosol)
   Genes: HMPREF9605_RS05945

7. 5-methyl-hexanoyl-ACPmalonyl-[acyl-carrier-protein] C-acyltransferase (decarboxylating), EC 2.3.1.41
   5-methyl-hexanoyl-ACP + H+ + Malonyl-[acyl-carrier protein] -> 7-methyl-3-oxo-octanoyl-ACP + acyl carrier protein + CO2  (cytosol)
   Genes: HMPREF9605_RS02350 and HMPREF9605_RS02360

8. 7-methyl-3-oxo-octanoyl-ACPNADP+ oxidoreductase, EC 1.1.1.100
   7-methyl-3-oxo-octanoyl-ACP + H+ + NADPH <-> 7-methyl-3-hydroxy-octanoyl-ACP + NADP+  (cytosol)
   Genes: HMPREF9605_RS05940 or HMPREF9605_RS10010 or HMPREF9605_RS04820

9. 7-methyl-3-hydroxy-octanoyl-ACP hydro-lyase, EC 4.2.1.59
   7-methyl-3-hydroxy-octanoyl-ACP -> 7-methyl-trans-oct-2-enoyl-ACP + H2O  (cytosol)

10. 7-methyl-trans-oct-2-enoyl-ACPNAD+ oxidoreductase (A-specific), EC 1.3.1.9
   7-methyl-trans-oct-2-enoyl-ACP + H+ + NADH -> 7-methyl-octanoyl-ACP + NAD+  (cytosol)
   Genes: HMPREF9605_RS05945

11. 7-methyl-octanoyl-ACPmalonyl-[acyl-carrier-protein] C-acyltransferase (decarboxylating), EC 2.3.1.41
   7-methyl-octanoyl-ACP + H+ + Malonyl-[acyl-carrier protein] -> 9-methyl-3-oxo-decanoyl-ACP + acyl carrier protein + CO2  (cytosol)
   Genes: HMPREF9605_RS02350 and HMPREF9605_RS02360

12. 9-methyl-3-oxo-decanoyl-ACPNADP+ oxidoreductase, EC 1.1.1.100
   9-methyl-3-oxo-decanoyl-ACP + H+ + NADPH <-> 9-methyl-3-hydroxy-decanoyl-ACP + NADP+  (cytosol)
   Genes: HMPREF9605_RS10010 or HMPREF9605_RS04820 or HMPREF9605_RS05940

13. 9-methyl-3-hydroxy-decanoyl-ACP hydro-lyase, EC 4.2.1.59
   9-methyl-3-hydroxy-decanoyl-ACP -> 9-methyl-trans-dec-2-enoyl-ACP + H2O  (cytosol)

14. 9-methyl-trans-dec-2-enoyl-ACPNAD+ oxidoreductase (A-specific), EC 1.3.1.9
   9-methyl-trans-dec-2-enoyl-ACP + H+ + NADH -> 9-methyl-decanoyl-ACP + NAD+  (cytosol)
   Genes: HMPREF9605_RS05945

15. 9-methyl-decanoyl-ACPmalonyl-[acyl-carrier-protein] C-acyltransferase (decarboxylating), EC 2.3.1.41
   9-methyl-decanoyl-ACP + H+ + Malonyl-[acyl-carrier protein] -> 11-methyl-3-oxo-dodecanoyl-ACP + acyl carrier protein + CO2  (cytosol)
   Genes: HMPREF9605_RS02360 and HMPREF9605_RS02350

16. 11-methyl-3-oxo-dodecanoyl-ACPNADP+ oxidoreductase, EC 1.1.1.100
   11-methyl-3-oxo-dodecanoyl-ACP + H+ + NADPH <-> 11-methyl-3-hydroxy-dodecanoyl-ACP + NADP+  (cytosol)
   Genes: HMPREF9605_RS10010 or HMPREF9605_RS04820 or HMPREF9605_RS05940

17. 11-methyl-3-hydroxy-dodecanoyl-ACP hydro-lyase, EC 4.2.1.59
   11-methyl-3-hydroxy-dodecanoyl-ACP -> 11-methyl-trans-dodec-2-enoyl-ACP + H2O  (cytosol)

18. 11-methyl-trans-dodec-2-enoyl-ACPNAD+ oxidoreductase (A-specific), EC 1.3.1.9
   11-methyl-trans-dodec-2-enoyl-ACP + H+ + NADH -> 11-methyl-dodecanoyl-ACP + NAD+  (cytosol)
   Genes: HMPREF9605_RS05945

19. 11-methyl-dodecanoyl-ACPmalonyl-[acyl-carrier-protein] C-acyltransferase (decarboxylating), EC 2.3.1.41
   11-methyl-dodecanoyl-ACP + H+ + Malonyl-[acyl-carrier protein] -> 13-methyl-3-oxo-tetra-decanoyl-ACP + acyl carrier protein + CO2  (cytosol)
   Genes: HMPREF9605_RS02360 and HMPREF9605_RS02350

20. 13-methyl-3-oxo-tetra-decanoyl-ACPNADP+ oxidoreductase, EC 1.1.1.100
   13-methyl-3-oxo-tetra-decanoyl-ACP + H+ + NADPH <-> 13-methyl-3-hydroxy-tetra-decanoyl-ACP + NADP+  (cytosol)
   Genes: HMPREF9605_RS05940 or HMPREF9605_RS10010 or HMPREF9605_RS04820

21. 13-methyl-3-hydroxy-tetra-decanoyl-ACP hydro-lyase, EC 4.2.1.59
   13-methyl-3-hydroxy-tetra-decanoyl-ACP -> 13-methyl-trans-tetra-dec-2-enoyl-ACP + H2O  (cytosol)

22. 13-methyl-trans-tetra-dec-2-enoyl-ACPNAD+ oxidoreductase (A-specific), EC 1.3.1.9
   13-methyl-trans-tetra-dec-2-enoyl-ACP + H+ + NADH -> 13-methyl-tetra-decanoyl-ACP + NAD+  (cytosol)
   Genes: HMPREF9605_RS05945

23. 13-methyl-tetra-decanoyl-ACPmalonyl-[acyl-carrier-protein] C-acyltransferase (decarboxylating), EC 2.3.1.41
   13-methyl-tetra-decanoyl-ACP + H+ + Malonyl-[acyl-carrier protein] -> 15-methyl-3-oxo-hexa-decanoyl-ACP + acyl carrier protein + CO2  (cytosol)
   Genes: HMPREF9605_RS02350 and HMPREF9605_RS02360

24. 15-methyl-3-oxo-hexa-decanoyl-ACPNADP+ oxidoreductase, EC 1.1.1.100
   15-methyl-3-oxo-hexa-decanoyl-ACP + H+ + NADPH <-> 15-methyl-3-hydroxy-hexa-decanoyl-ACP + NADP+  (cytosol)
   Genes: HMPREF9605_RS04820 or HMPREF9605_RS10010 or HMPREF9605_RS05940

25. 15-methyl-3-hydroxy-hexa-decanoyl-ACP hydro-lyase, EC 4.2.1.59
   15-methyl-3-hydroxy-hexa-decanoyl-ACP -> 15-methyl-trans-hexa-dec-2-enoyl-ACP + H2O  (cytosol)

26. 15-methyl-trans-hexa-dec-2-enoyl-ACPNAD+ oxidoreductase (A-specific), EC 1.3.1.9
   15-methyl-trans-hexa-dec-2-enoyl-ACP + H+ + NADH -> 15-methyl-hexa-decanoyl-ACP + NAD+  (cytosol)
   Genes: HMPREF9605_RS05945

27. 4-methyl-3-oxo-hexanoyl-ACPmalonyl-[acyl-carrier-protein] C-acyltransferase (decarboxylating), EC 2.3.1.41
   2-methylbutanoyl-ACP,2-methylbutyryl-ACP + H+ + Malonyl-[acyl-carrier protein] -> 4-methyl-3-oxo-hexanoyl-ACP + acyl carrier protein + CO2  (cytosol)
   Genes: HMPREF9605_RS02350 and HMPREF9605_RS02360

28. 4-methyl-3-oxo-hexanoyl-ACPNADP+ oxidoreductase, EC 1.1.1.100
   4-methyl-3-oxo-hexanoyl-ACP + H+ + NADPH <-> 4-methyl-3-hydroxy-hexanoyl-ACP + NADP+  (cytosol)
   Genes: HMPREF9605_RS10010 or HMPREF9605_RS04820 or HMPREF9605_RS05940

29. 4-methyl-3-hydroxy-hexanoyl-ACP hydro-lyase, EC 4.2.1.59
   4-methyl-3-hydroxy-hexanoyl-ACP -> 4-methyl-trans-hex-2-enoyl-ACP + H2O  (cytosol)

30. 4-methyl-trans-hex-2-enoyl-ACPNAD+ oxidoreductase (A-specific), EC 1.3.1.9
   4-methyl-trans-hex-2-enoyl-ACP + H+ + NADH -> 4-methyl-hexanoyl-ACP + NAD+  (cytosol)
   Genes: HMPREF9605_RS05945

31. 4-methyl-hexanoyl-ACPmalonyl-[acyl-carrier-protein] C-acyltransferase (decarboxylating), EC 2.3.1.41
   4-methyl-hexanoyl-ACP + H+ + Malonyl-[acyl-carrier protein] -> 6-methyl-3-oxo-octanoyl-ACP + acyl carrier protein + CO2  (cytosol)
   Genes: HMPREF9605_RS02360 and HMPREF9605_RS02350

32. 6-methyl-3-oxo-octanoyl-ACPNADP+ oxidoreductase, EC 1.1.1.100
   6-methyl-3-oxo-octanoyl-ACP + H+ + NADPH <-> 6-methyl-3-hydroxy-octanoyl-ACP + NADP+  (cytosol)
   Genes: HMPREF9605_RS05940 or HMPREF9605_RS10010 or HMPREF9605_RS04820

33. 6-methyl-3-hydroxy-octanoyl-ACP hydro-lyase, EC 4.2.1.59
   6-methyl-3-hydroxy-octanoyl-ACP -> 6-methyl-trans-oct-2-enoyl-ACP + H2O  (cytosol)

34. 6-methyl-trans-oct-2-enoyl-ACPNAD+ oxidoreductase (A-specific), EC 1.3.1.9
   6-methyl-trans-oct-2-enoyl-ACP + H+ + NADH -> 6-methyl-octanoyl-ACP + NAD+  (cytosol)
   Genes: HMPREF9605_RS05945

35. 6-methyl-octanoyl-ACPmalonyl-[acyl-carrier-protein] C-acyltransferase (decarboxylating), EC 2.3.1.41
   6-methyl-octanoyl-ACP + H+ + Malonyl-[acyl-carrier protein] -> 8-methyl-3-oxo-decanoyl-ACP + acyl carrier protein + CO2  (cytosol)
   Genes: HMPREF9605_RS02350 and HMPREF9605_RS02360

36. 8-methyl-3-oxo-decanoyl-ACPNADP+ oxidoreductase, EC 1.1.1.100
   8-methyl-3-oxo-decanoyl-ACP + H+ + NADPH <-> 8-methyl-3-hydroxy-decanoyl-ACP + NADP+  (cytosol)
   Genes: HMPREF9605_RS05940 or HMPREF9605_RS10010 or HMPREF9605_RS04820

37. 8-methyl-3-hydroxy-decanoyl-ACP hydro-lyase, EC 4.2.1.59
   8-methyl-3-hydroxy-decanoyl-ACP -> 8-methyl-trans-dec-2-enoyl-ACP + H2O  (cytosol)

38. 8-methyl-trans-dec-2-enoyl-ACPNAD+ oxidoreductase (A-specific), EC 1.3.1.9
   8-methyl-trans-dec-2-enoyl-ACP + H+ + NADH -> 8-methyl-decanoyl-ACP + NAD+  (cytosol)
   Genes: HMPREF9605_RS05945

39. 8-methyl-decanoyl-ACPmalonyl-[acyl-carrier-protein] C-acyltransferase (decarboxylating), EC 2.3.1.41
   8-methyl-decanoyl-ACP + H+ + Malonyl-[acyl-carrier protein] -> 10-methyl-3-oxo-dodecanoyl-ACP + acyl carrier protein + CO2  (cytosol)
   Genes: HMPREF9605_RS02360 and HMPREF9605_RS02350

40. 10-methyl-3-oxo-dodecanoyl-ACPNADP+ oxidoreductase, EC 1.1.1.100
   10-methyl-3-oxo-dodecanoyl-ACP + H+ + NADPH <-> 10-methyl-3-hydroxy-dodecanoyl-ACP + NADP+  (cytosol)
   Genes: HMPREF9605_RS05940 or HMPREF9605_RS10010 or HMPREF9605_RS04820

41. 10-methyl-3-hydroxy-dodecanoyl-ACP hydro-lyase, EC 4.2.1.59
   10-methyl-3-hydroxy-dodecanoyl-ACP -> 10-methyl-trans-dodec-2-enoyl-ACP + H2O  (cytosol)

42. 10-methyl-trans-dodec-2-enoyl-ACPNAD+ oxidoreductase (A-specific), EC 1.3.1.9
   10-methyl-trans-dodec-2-enoyl-ACP + H+ + NADH -> 10-methyl-dodecanoyl-ACP + NAD+  (cytosol)
   Genes: HMPREF9605_RS05945

43. 10-methyl-dodecanoyl-ACPmalonyl-[acyl-carrier-protein] C-acyltransferase (decarboxylating), EC 2.3.1.41
   10-methyl-dodecanoyl-ACP + H+ + Malonyl-[acyl-carrier protein] -> 12-methyl-3-oxo-tetra-decanoyl-ACP + acyl carrier protein + CO2  (cytosol)
   Genes: HMPREF9605_RS02350 and HMPREF9605_RS02360

44. 12-methyl-3-oxo-tetra-decanoyl-ACPNADP+ oxidoreductase, EC 1.1.1.100
   12-methyl-3-oxo-tetra-decanoyl-ACP + H+ + NADPH <-> 12-methyl-3-hydroxy-tetra-decanoyl-ACP + NADP+  (cytosol)
   Genes: HMPREF9605_RS05940 or HMPREF9605_RS10010 or HMPREF9605_RS04820

45. 12-methyl-3-hydroxy-tetra-decanoyl-ACP hydro-lyase, EC 4.2.1.59
   12-methyl-3-hydroxy-tetra-decanoyl-ACP -> 12-methyl-trans-tetra-dec-2-enoyl-ACP + H2O  (cytosol)

46. 12-methyl-trans-tetra-dec-2-enoyl-ACPNAD+ oxidoreductase (A-specific), EC 1.3.1.9
   12-methyl-trans-tetra-dec-2-enoyl-ACP + H+ + NADH -> 12-methyl-tetra-decanoyl-ACP + NAD+  (cytosol)
   Genes: HMPREF9605_RS05945

47. 12-methyl-tetra-decanoyl-ACPmalonyl-[acyl-carrier-protein] C-acyltransferase (decarboxylating), EC 2.3.1.41
   12-methyl-tetra-decanoyl-ACP + H+ + Malonyl-[acyl-carrier protein] -> 14-methyl-3-oxo-hexa-decanoyl-ACP + acyl carrier protein + CO2  (cytosol)
   Genes: HMPREF9605_RS02360 and HMPREF9605_RS02350

48. 14-methyl-3-oxo-hexa-decanoyl-ACPNADP+ oxidoreductase, EC 1.1.1.100
   14-methyl-3-oxo-hexa-decanoyl-ACP + H+ + NADPH <-> 14-methyl-3-hydroxy-hexa-decanoyl-ACP + NADP+  (cytosol)
   Genes: HMPREF9605_RS05940 or HMPREF9605_RS04820 or HMPREF9605_RS10010

49. 14-methyl-3-hydroxy-hexa-decanoyl-ACP hydro-lyase, EC 4.2.1.59
   14-methyl-3-hydroxy-hexa-decanoyl-ACP -> 14-methyl-trans-hexa-dec-2-enoyl-ACP + H2O  (cytosol)

50. 14-methyl-trans-hexa-dec-2-enoyl-ACPNAD+ oxidoreductase (A-specific), EC 1.3.1.9
   14-methyl-trans-hexa-dec-2-enoyl-ACP + H+ + NADH -> 14-methyl-hexa-decanoyl-ACP + NAD+  (cytosol)
   Genes: HMPREF9605_RS05945

51. 10-methyl-trans-undec-2-enoyl-ACPNAD+ oxidoreductase (A-specific), EC 1.3.1.9
   10-methyl-trans-undec-2-enoyl-ACP + H+ + NADH -> 10-methyl-undecanoyl-ACP + NAD+  (cytosol)
   Genes: HMPREF9605_RS05945

52. 10-methyl-undecanoyl-ACPmalonyl-[acyl-carrier-protein] C-acyltransferase (decarboxylating), EC 2.3.1.41
   10-methyl-undecanoyl-ACP + H+ + Malonyl-[acyl-carrier protein] -> 12-methyl-3-oxo-tridecanoyl-ACP + acyl carrier protein + CO2  (cytosol)
   Genes: HMPREF9605_RS02360 and HMPREF9605_RS02350

53. 12-methyl-3-oxo-tridecanoyl-ACPNADP+ oxidoreductase, EC 1.1.1.100
   12-methyl-3-oxo-tridecanoyl-ACP + H+ + NADPH <-> 12-methyl-3-hydroxy-tridecanoyl-ACP + NADP+  (cytosol)
   Genes: HMPREF9605_RS04820 or HMPREF9605_RS10010 or HMPREF9605_RS05940

54. 12-methyl-trans-tridec-2-enoyl-ACPNAD+ oxidoreductase (A-specific), EC 1.3.1.9
   12-methyl-trans-tridec-2-enoyl-ACP + H+ + NADH -> 12-methyl-tridecanoyl-ACP + NAD+  (cytosol)
   Genes: HMPREF9605_RS05945

55. 12-methyl-tridecanoyl-ACPmalonyl-[acyl-carrier-protein] C-acyltransferase (decarboxylating), EC 2.3.1.41
   12-methyl-tridecanoyl-ACP + H+ + Malonyl-[acyl-carrier protein] -> 14-methyl-3-oxo-pentadecanoyl-ACP + acyl carrier protein + CO2  (cytosol)
   Genes: HMPREF9605_RS02360 and HMPREF9605_RS02350

56. 14-methyl-3-oxo-pentadecanoyl-ACPNADP+ oxidoreductase, EC 1.1.1.100
   14-methyl-3-oxo-pentadecanoyl-ACP + H+ + NADPH <-> 14-methyl-3-hydroxy-pentadecanoyl-ACP + NADP+  (cytosol)
   Genes: HMPREF9605_RS05940 or HMPREF9605_RS10010 or HMPREF9605_RS04820

57. 14-methyl-trans-pentadec-2-enoyl-ACPNAD+ oxidoreductase (A-specific), EC 1.3.1.9
   14-methyl-trans-pentadec-2-enoyl-ACP + H+ + NADH -> 14-methyl-pentadecanoyl-ACP + NAD+  (cytosol)
   Genes: HMPREF9605_RS05945

58. 4-methyl-trans-pent-2-enoyl-ACPNAD+ oxidoreductase (A-specific), EC 1.3.1.9
   4-methyl-trans-pent-2-enoyl-ACP + H+ + NADH -> 4-methyl-pentanoyl-ACP + NAD+  (cytosol)
   Genes: HMPREF9605_RS05945

59. 4-methyl-pentanoyl-ACPmalonyl-[acyl-carrier-protein] C-acyltransferase (decarboxylating), EC 2.3.1.41
   4-methyl-pentanoyl-ACP + H+ + Malonyl-[acyl-carrier protein] -> 6-methyl-3-oxo-heptanoyl-ACP + acyl carrier protein + CO2  (cytosol)
   Genes: HMPREF9605_RS02350 and HMPREF9605_RS02360

60. 6-methyl-3-oxo-heptanoyl-ACPNADP+ oxidoreductase, EC 1.1.1.100
   6-methyl-3-oxo-heptanoyl-ACP + H+ + NADPH <-> 6-methyl-3-hydroxy-heptanoyl-ACP + NADP+  (cytosol)
   Genes: HMPREF9605_RS05940 or HMPREF9605_RS10010 or HMPREF9605_RS04820

61. 6-methyl-trans-hept-2-enoyl-ACPNAD+ oxidoreductase (A-specific), EC 1.3.1.9
   6-methyl-trans-hept-2-enoyl-ACP + H+ + NADH -> 6-methyl-heptanoyl-ACP + NAD+  (cytosol)
   Genes: HMPREF9605_RS05945

62. 6-methyl-heptanoyl-ACPmalonyl-[acyl-carrier-protein] C-acyltransferase (decarboxylating), EC 2.3.1.41
   6-methyl-heptanoyl-ACP + H+ + Malonyl-[acyl-carrier protein] -> 8-methyl-3-oxo-nonanoyl-ACP + acyl carrier protein + CO2  (cytosol)
   Genes: HMPREF9605_RS02360 and HMPREF9605_RS02350

63. 8-methyl-3-oxo-nonanoyl-ACPNADP+ oxidoreductase, EC 1.1.1.100
   8-methyl-3-oxo-nonanoyl-ACP + H+ + NADPH <-> 8-methyl-3-hydroxy-nonanoyl-ACP + NADP+  (cytosol)
   Genes: HMPREF9605_RS05940 or HMPREF9605_RS10010 or HMPREF9605_RS04820

64. 8-methyl-trans-non-2-enoyl-ACPNAD+ oxidoreductase (A-specific), EC 1.3.1.9
   8-methyl-trans-non-2-enoyl-ACP + H+ + NADH -> 8-methyl-nonanoyl-ACP + NAD+  (cytosol)
   Genes: HMPREF9605_RS05945

65. 8-methyl-nonanoyl-ACPmalonyl-[acyl-carrier-protein] C-acyltransferase (decarboxylating), EC 2.3.1.41
   8-methyl-nonanoyl-ACP + H+ + Malonyl-[acyl-carrier protein] -> 10-methyl-3-oxo-undecanoyl-ACP + acyl carrier protein + CO2  (cytosol)
   Genes: HMPREF9605_RS02360 and HMPREF9605_RS02350

66. 10-methyl-3-oxo-undecanoyl-ACPNADP+ oxidoreductase, EC 1.1.1.100
   10-methyl-3-oxo-undecanoyl-ACP + H+ + NADPH <-> 10-methyl-3-hydroxy-undecanoyl-ACP + NADP+  (cytosol)
   Genes: HMPREF9605_RS04820 or HMPREF9605_RS10010 or HMPREF9605_RS05940

67. 3-hydroxyacyl-CoA dehydratase (3-hydroxybutanoyl-CoA), EC 4.2.1.17
   (S)-3-hydroxybutanoyl-CoA(4-) <-> crotonoyl-CoA(4-) + H2O  (cytosol)
   Genes: WP_002515985.1

68. 3-hydroxyacyl-CoA dehydratase (3-hydroxyisobutyryl-CoA), EC 4.2.1.17
   2-Methylprop-2-enoyl-CoA + H2O -> (S)-3-Hydroxyisobutyryl-CoA  (cytosol)
   Genes: WP_002515985.1

69. 3-hydroxyacyl-CoA dehydratase (3-hydroxyoctanoyl-CoA), EC 4.2.1.17
   (S)-3-Hydroxyoctanoyl-CoA <-> H2O + trans-Oct-2-enoyl-CoA  (cytosol)
   Genes: WP_002515985.1

70. 3-hydroxyacyl-CoA dehydratase (3-hydroxydecanoyl-CoA), EC 4.2.1.17
   (S)-3-Hydroxydecanoyl-CoA <-> trans-Dec-2-enoyl-CoA + H2O  (cytosol)
   Genes: WP_002515985.1

71. 3-hydroxyacyl-CoA dehydratase (3-hydroxydodecanoyl-CoA), EC 4.2.1.17
   (S)-3-Hydroxydodecanoyl-CoA <-> trans-Dodec-2-enoyl-CoA + H2O  (cytosol)
   Genes: WP_002515985.1

72. 3-hydroxyacyl-CoA dehydratase (3-hydroxytetradecanoyl-CoA), EC 4.2.1.17
   (S)-3-Hydroxytetradecanoyl-CoA <-> H2O + trans-Tetradec-2-enoyl-CoA  (cytosol)
   Genes: WP_002515985.1

73. 3-hydroxyacyl-CoA dehydratase (3-hydroxyhexadecanoyl-CoA), EC 4.2.1.17
   (S)-3-Hydroxyhexadecanoyl-CoA <-> H2O + trans-Hexadec-2-enoyl-CoA  (cytosol)
   Genes: WP_002515985.1

74. 2-Methylprop-2-enoyl-CoA (2-Methylbut-2-enoyl-CoA), EC 4.2.1.17
   2-methylcrotonoyl-CoA(4-) + H2O <-> (2S,3S)-3-hydroxy-2-methylbutanoyl-CoA(4-)  (cytosol)
   Genes: WP_002515985.1

75. Fatty-Acid- Coenzyme A Ligase (Tetradecanoate), EC 6.2.1.3
   ATP + CoA + tetradecanoate (n-C14:0) -> AMP + Diphosphate + Tetradecanoyl-CoA (n-C14:0CoA)  (cytosol)
   Genes: HMPREF9605_RS05625 or HMPREF9605_RS06935 or HMPREF9605_RS05260

76. C160 Fatty Acid Activation, EC 6.2.1.3
   ATP + CoA + Hexadecanoate (n-C16:0) -> AMP + Palmitoyl-CoA (n-C16:0CoA) + Diphosphate  (cytosol)
   Genes: HMPREF9605_RS05260 or HMPREF9605_RS06935 or HMPREF9605_RS05625

77. Fatty-Acid- Coenzyme A Ligase (Hexadecenoate)
   ATP + CoA + Hexadecenoate (n-C16:1) <-> AMP + Hexadecenoyl-CoA (n-C16:1CoA) + Diphosphate  (cytosol)
   Genes: HMPREF9605_RS05625 or HMPREF9605_RS06935 or HMPREF9605_RS05260

78. C180 Fatty Acid Activation, EC 6.2.1.3
   ATP + CoA + octadecanoate (n-C18:0) -> AMP + Diphosphate + Stearoyl-CoA (n-C18:0CoA)  (cytosol)
   Genes: HMPREF9605_RS05625 or HMPREF9605_RS05260 or HMPREF9605_RS06935

79. C181 Fatty Acid Activation, EC 6.2.1.3
   ATP + CoA + octadecenoate (n-C18:1) -> AMP + Octadecenoyl-CoA (n-C18:1CoA) + Diphosphate  (cytosol)
   Genes: HMPREF9605_RS05625 or HMPREF9605_RS05260 or HMPREF9605_RS06935

80. fatty-acid--CoA ligase (ANTEISO15), EC 6.2.1.3
   ATP + CoA + Fatty acid (Anteiso-C15:0) <-> fa4coa,Anteiso-C15:0 CoA Anteisopentadecanoyl-CoA + AMP + Diphosphate  (cytosol)
   Genes: HMPREF9605_RS06935 or HMPREF9605_RS05260 or HMPREF9605_RS05625

81. fatty-acid--CoA ligase (ANTEISO17), EC 6.2.1.3
   ATP + CoA + Fatty acid (Anteiso-C17:0) <-> fa12coa,Anteiso-C17:0 CoA Anteisoheptadecanoyl-CoA + AMP + Diphosphate  (cytosol)
   Genes: HMPREF9605_RS05625 or HMPREF9605_RS06935 or HMPREF9605_RS05260

82. fatty-acid--CoA ligase (ISO14), EC 6.2.1.3
   ATP + CoA + Fatty acid (Iso-C14:0) <-> AMP + fa1coa,Iso-C14:0 CoA Isotetradecanoyl-CoA + Diphosphate  (cytosol)
   Genes: HMPREF9605_RS06935 or HMPREF9605_RS05260 or HMPREF9605_RS05625

83. fatty-acid--CoA ligase (ISO15), EC 6.2.1.3
   ATP + CoA + Fatty acid (Iso-C15:0) <-> AMP + fa3coa,Iso-C15:0 CoA Isopentadecanoyl-CoA + Diphosphate  (cytosol)
   Genes: HMPREF9605_RS05260 or HMPREF9605_RS06935 or HMPREF9605_RS05625

84. fatty-acid--CoA ligase (ISO16), EC 6.2.1.3
   ATP + CoA + Fatty acid (iso-C16:0) <-> AMP + fa6coa,Iso-C16:0 CoA Isohexadecanoyl-CoA + Diphosphate  (cytosol)
   Genes: HMPREF9605_RS06935 or HMPREF9605_RS05260 or HMPREF9605_RS05625

85. fatty-acid--CoA ligase (ISO17), EC 6.2.1.3
   ATP + CoA + Fatty acid (Iso-C17:0) <-> AMP + fa11coa, Iso-C17:0 CoA Isoheptadecanoyl-CoA + Diphosphate  (cytosol)
   Genes: HMPREF9605_RS05260 or HMPREF9605_RS06935 or HMPREF9605_RS05625

86. beta-ketoacyl-ACP synthase, EC 2.3.1.41
   Acetyl-ACP + H+ + Malonyl-[acyl-carrier protein] -> acyl carrier protein + Acetoacetyl-ACP + CO2  (cytosol)
   Genes: HMPREF9605_RS02360 and HMPREF9605_RS02350

87. 3-oxoacyl-[acyl-carrier-protein] reductase (n-C4:0), EC 1.1.1.100
   Acetoacetyl-ACP + H+ + NADPH <-> (3R)-3-Hydroxyacyl-[acyl-carrier protein] + NADP+  (cytosol)
   Genes: HMPREF9605_RS10010 or HMPREF9605_RS04820 or HMPREF9605_RS05940

88. 3-hydroxyacyl-[acyl-carrier-protein] dehydratase (n-C4:0), EC 4.2.1.59
   (3R)-3-Hydroxyacyl-[acyl-carrier protein] -> But-2-enoyl-[acyl-carrier protein] + H2O  (cytosol)

89. enoyl-[acyl-carrier-protein] reductase (NADH) (n-C4:0), EC 1.3.1.9
   But-2-enoyl-[acyl-carrier protein] + H+ + NADH -> Butyryl-ACP (n-C4:0ACP) + NAD+  (cytosol)
   Genes: HMPREF9605_RS05945

90. 3-oxoacyl-[acyl-carrier-protein] synthase (n-C6:0), EC 2.3.1.41
   Butyryl-ACP (n-C4:0ACP) + H+ + Malonyl-[acyl-carrier protein] -> 3-Oxohexanoyl-[acyl-carrier protein] + acyl carrier protein + CO2  (cytosol)
   Genes: HMPREF9605_RS02350 and HMPREF9605_RS02360

91. 3-oxoacyl-[acyl-carrier-protein] reductase (n-C6:0), EC 1.1.1.100
   3-Oxohexanoyl-[acyl-carrier protein] + H+ + NADPH <-> (R)-3-Hydroxyhexanoyl-[acyl-carrier protein] + NADP+  (cytosol)
   Genes: HMPREF9605_RS04820 or HMPREF9605_RS10010 or HMPREF9605_RS05940

92. 3-hydroxyacyl-[acyl-carrier-protein] dehydratase (n-C6:0), EC 4.2.1.59
   (R)-3-Hydroxyhexanoyl-[acyl-carrier protein] -> H2O + trans-Hex-2-enoyl-[acyl-carrier protein]  (cytosol)

93. enoyl-[acyl-carrier-protein] reductase (NADH) (n-C6:0), EC 1.3.1.9
   H+ + NADH + trans-Hex-2-enoyl-[acyl-carrier protein] -> Hexanoyl-ACP (n-C6:0ACP) + NAD+  (cytosol)
   Genes: HMPREF9605_RS05945

94. 3-oxoacyl-[acyl-carrier-protein] synthase (n-C8:0), EC 2.3.1.41
   H+ + Hexanoyl-ACP (n-C6:0ACP) + Malonyl-[acyl-carrier protein] -> 3-Oxooctanoyl-[acyl-carrier protein] + acyl carrier protein + CO2  (cytosol)
   Genes: HMPREF9605_RS02360 and HMPREF9605_RS02350

95. 3-oxoacyl-[acyl-carrier-protein] reductase (n-C8:0), EC 1.1.1.100
   3-Oxooctanoyl-[acyl-carrier protein] + H+ + NADPH <-> (R)-3-Hydroxyoctanoyl-[acyl-carrier protein] + NADP+  (cytosol)
   Genes: HMPREF9605_RS04820 or HMPREF9605_RS10010 or HMPREF9605_RS05940

96. 3-hydroxyacyl-[acyl-carrier-protein] dehydratase (n-C8:0), EC 4.2.1.59
   (R)-3-Hydroxyoctanoyl-[acyl-carrier protein] -> H2O + trans-Oct-2-enoyl-[acyl-carrier protein]  (cytosol)

97. enoyl-[acyl-carrier-protein] reductase (NADH) (n-C8:0), EC 1.3.1.9
   H+ + NADH + trans-Oct-2-enoyl-[acyl-carrier protein] -> NAD+ + Octanoyl-ACP (n-C8:0ACP)  (cytosol)
   Genes: HMPREF9605_RS05945

98. 3-oxoacyl-[acyl-carrier-protein] synthase (n-C10:0), EC 2.3.1.41
   H+ + Malonyl-[acyl-carrier protein] + Octanoyl-ACP (n-C8:0ACP) -> 3-Oxodecanoyl-[acyl-carrier protein] + acyl carrier protein + CO2  (cytosol)
   Genes: HMPREF9605_RS02360 and HMPREF9605_RS02350

99. 3-oxoacyl-[acyl-carrier-protein] reductase (n-C10:0), EC 1.1.1.100
   3-Oxodecanoyl-[acyl-carrier protein] + H+ + NADPH <-> (R)-3-Hydroxydecanoyl-[acyl-carrier protein] + NADP+  (cytosol)
   Genes: HMPREF9605_RS10010 or HMPREF9605_RS04820 or HMPREF9605_RS05940

100. 3-hydroxyacyl-[acyl-carrier-protein] dehydratase (n-C10:0), EC 4.2.1.59
   (R)-3-Hydroxydecanoyl-[acyl-carrier protein] -> H2O + trans-Dec-2-enoyl-[acyl-carrier protein]  (cytosol)

101. enoyl-[acyl-carrier-protein] reductase (NADH) (n-C10:0), EC 1.3.1.9
   H+ + NADH + trans-Dec-2-enoyl-[acyl-carrier protein] -> Decanoyl-ACP (n-C10:0ACP) + NAD+  (cytosol)
   Genes: HMPREF9605_RS05945

102. 3-oxoacyl-[acyl-carrier-protein] synthase (n-C12:0), EC 2.3.1.41
   Decanoyl-ACP (n-C10:0ACP) + H+ + Malonyl-[acyl-carrier protein] -> 3-Oxododecanoyl-[acyl-carrier protein] + acyl carrier protein + CO2  (cytosol)
   Genes: HMPREF9605_RS02360 and HMPREF9605_RS02350

103. 3-oxoacyl-[acyl-carrier-protein] reductase (n-C12:0), EC 1.1.1.100
   3-Oxododecanoyl-[acyl-carrier protein] + H+ + NADPH <-> (R)-3-Hydroxydodecanoyl-[acyl-carrier protein] + NADP+  (cytosol)
   Genes: HMPREF9605_RS05940 or HMPREF9605_RS10010 or HMPREF9605_RS04820

104. 3-hydroxyacyl-[acyl-carrier-protein] dehydratase (n-C12:0), EC 4.2.1.59
   (R)-3-Hydroxydodecanoyl-[acyl-carrier protein] -> H2O + trans-Dodec-2-enoyl-[acyl-carrier protein]  (cytosol)

105. enoyl-[acyl-carrier-protein] reductase (NADH) (n-C12:0), EC 1.3.1.9
   H+ + NADH + trans-Dodec-2-enoyl-[acyl-carrier protein] -> Dodecanoyl-ACP (n-C12:0ACP) + NAD+  (cytosol)
   Genes: HMPREF9605_RS05945

106. 3-oxoacyl-[acyl-carrier-protein] synthase (n-C14:0), EC 2.3.1.41
   Dodecanoyl-ACP (n-C12:0ACP) + H+ + Malonyl-[acyl-carrier protein] -> 3-Oxotetradecanoyl-[acyl-carrier protein] + acyl carrier protein + CO2  (cytosol)
   Genes: HMPREF9605_RS02350 and HMPREF9605_RS02360

107. 3-oxoacyl-[acyl-carrier-protein] reductase (n-C14:0), EC 1.1.1.100
   3-Oxotetradecanoyl-[acyl-carrier protein] + H+ + NADPH <-> (R)-3-Hydroxytetradecanoyl-[acyl-carrier protein] + NADP+  (cytosol)
   Genes: HMPREF9605_RS05940 or HMPREF9605_RS04820 or HMPREF9605_RS10010

108. 3-hydroxyacyl-[acyl-carrier-protein] dehydratase (n-C14:0), EC 4.2.1.59
   (R)-3-Hydroxytetradecanoyl-[acyl-carrier protein] -> H2O + trans-Tetradec-2-enoyl-[acyl-carrier protein]  (cytosol)

109. enoyl-[acyl-carrier-protein] reductase (NADH) (n-C14:0), EC 1.3.1.9
   H+ + NADH + trans-Tetradec-2-enoyl-[acyl-carrier protein] -> Myristoyl-ACP (n-C14:0ACP) + NAD+  (cytosol)
   Genes: HMPREF9605_RS05945

110. 3-oxoacyl-[acyl-carrier-protein] synthase (n-C16:0), EC 2.3.1.41
   H+ + Malonyl-[acyl-carrier protein] + Myristoyl-ACP (n-C14:0ACP) -> 3-Oxohexadecanoyl-[acyl-carrier protein] + acyl carrier protein + CO2  (cytosol)
   Genes: HMPREF9605_RS02360 and HMPREF9605_RS02350

111. 3-oxoacyl-[acyl-carrier-protein] reductase (n-C16:0), EC 1.1.1.100
   3-Oxohexadecanoyl-[acyl-carrier protein] + H+ + NADPH <-> R-3-hydroxypalmitoyl-[acyl-carrier protein] + NADP+  (cytosol)
   Genes: HMPREF9605_RS04820 or HMPREF9605_RS10010 or HMPREF9605_RS05940

112. 3-hydroxyacyl-[acyl-carrier-protein] dehydratase (n-C16:0), EC 4.2.1.59
   R-3-hydroxypalmitoyl-[acyl-carrier protein] -> H2O + trans-Hexadec-2-enoyl-[acyl-carrier protein]  (cytosol)

113. enoyl-[acyl-carrier-protein] reductase (NADH) (n-C16:0), EC 1.3.1.9
   H+ + NADH + trans-Hexadec-2-enoyl-[acyl-carrier protein] -> NAD+ + Palmitoyl-ACP (n-C16:0ACP)  (cytosol)
   Genes: HMPREF9605_RS05945

114. 3-oxoacyl-[acyl-carrier-protein] synthase (n-C18:0), EC 2.3.1.41
   H+ + Malonyl-[acyl-carrier protein] + Palmitoyl-ACP (n-C16:0ACP) -> 3-Oxooctadecanoyl-[acyl-carrier protein] + acyl carrier protein + CO2  (cytosol)
   Genes: HMPREF9605_RS02350 and HMPREF9605_RS02360

115. 3-oxoacyl-[acyl-carrier-protein] reductase (n-C18:0), EC 1.1.1.100
   3-Oxooctadecanoyl-[acyl-carrier protein] + H+ + NADPH <-> (R)-3-Hydroxyoctadecanoyl-[acyl-carrier protein] + NADP+  (cytosol)
   Genes: HMPREF9605_RS05940 or HMPREF9605_RS10010 or HMPREF9605_RS04820

116. 3-hydroxyacyl-[acyl-carrier-protein] dehydratase (n-C18:0), EC 4.2.1.59
   (R)-3-Hydroxyoctadecanoyl-[acyl-carrier protein] -> H2O + trans-octadec-2-enoyl-[acyl-carrier protein]  (cytosol)

117. enoyl-[acyl-carrier-protein] reductase (NADH) (n-C18:0), EC 1.3.1.9
   H+ + NADH + trans-octadec-2-enoyl-[acyl-carrier protein] -> NAD+ + Octadecanoyl-ACP (n-C18:0ACP)  (cytosol)
   Genes: HMPREF9605_RS05945

Genes: HMPREF9605_RS10010, HMPREF9605_RS04820, HMPREF9605_RS05940, HMPREF9605_RS02360, HMPREF9605_RS02350, HMPREF9605_RS05945, WP_002515985.1, HMPREF9605_RS05625, HMPREF9605_RS06935, HMPREF9605_RS05260